Metabolic pathways - Salmonella enterica subsp. enterica serovar Heidelberg 41578 (part 5 of 10)
KEGG pathway seeh01100
Organism: Salmonella enterica subsp. enterica serovar Heidelberg 41578 (Prokaryotes > Bacteria > Enterobacteria > Salmonella)
Genes are placed on KEGG's reference pathway by orthology. The organism may not use every step.

[Assimilatory sulfate reduction, sulfate => H2S (module M00176, complete in this genome)]
4) Sulfite <=> Hydrogen sulfide. Hydrogen sulfide + 3 NADP+ + 3 H2O <=> Sulfite + 3 NADPH + 3 H+ (R00858, EC 1.8.1.2). Catalysed by sulfite reductase (NADPH) flavoprotein alpha-component: cysJ (SEEH1578_00745); sulfite reductase (NADPH) hemoprotein beta-component: SEEH1578_00740; anaerobic sulfite reductase subunit C: SEEH1578_22070; anaerobic sulfite reductase subunit A: SEEH1578_22060; anaerobic sulfite reductase subunit B: SEEH1578_22065.

[Glycine cleavage system (module M00621, complete in this genome)]
1) Glycine + Lipoylprotein <=> [Protein]-S8-aminomethyldihydrolipoyllysine + CO2 (R03425, EC 1.4.4.2). Catalysed by glycine cleavage system P protein (glycine dehydrogenase): SEEH1578_01385.
2) [Protein]-S8-aminomethyldihydrolipoyllysine + Tetrahydrofolate <=> Dihydrolipoylprotein + 5,10-Methylenetetrahydrofolate + Ammonia (R04125, EC 2.1.2.10). Catalysed by glycine cleavage system T protein (aminomethyltransferase): gcvT (SEEH1578_01395).
3) Dihydrolipoylprotein <=> Lipoylprotein. Dihydrolipoylprotein + NAD+ <=> Lipoylprotein + NADH + H+ (R03815, EC 1.8.1.4). Catalysed by dihydrolipoyl dehydrogenase: SEEH1578_09810.
4) From the substrate of step 2: Glycine + Tetrahydrofolate <=> Ammonia + 5,10-Methylenetetrahydrofolate. Glycine + Tetrahydrofolate + NAD+ <=> 5,10-Methylenetetrahydrofolate + Ammonia + CO2 + NADH + H+ (R01221, EC 1.4.1.27). Catalysed by glycine cleavage system P protein (glycine dehydrogenase): SEEH1578_01385; dihydrolipoyl dehydrogenase: SEEH1578_09810; glycine cleavage system T protein (aminomethyltransferase): gcvT; glycine cleavage system H protein: SEEH1578_01390.

[Galactose degradation, Leloir pathway, galactose => alpha-D-glucose-1P (module M00632, complete in this genome)]
1) D-Galactose <=> alpha-D-Galactose (R10619, EC 5.1.3.3). Catalysed by aldose 1-epimerase: SEEH1578_06125, galM (SEEH1578_13255).
2) alpha-D-Galactose <=> alpha-D-Galactose 1-phosphate. ATP + alpha-D-Galactose <=> ADP + alpha-D-Galactose 1-phosphate (R01092, EC 2.7.1.6). Catalysed by galactokinase: SEEH1578_13260.
3) alpha-D-Galactose 1-phosphate + UDP-glucose <=> UDP-alpha-D-galactose + D-Glucose 1-phosphate. UDP-glucose + alpha-D-Galactose 1-phosphate <=> D-Glucose 1-phosphate + UDP-alpha-D-galactose (R00955, EC 2.7.7.12). Catalysed by UDPglucose--hexose-1-phosphate uridylyltransferase: SEEH1578_13265.
4) UDP-alpha-D-galactose <=> UDP-glucose. UDP-glucose <=> UDP-alpha-D-galactose (R00291, EC 5.1.3.2). Catalysed by UDP-glucose 4-epimerase: SEEH1578_13270.

[Leucine biosynthesis, 2-oxoisovalerate => 2-oxoisocaproate (module M00432, complete in this genome)]
1) 3-Methyl-2-oxobutanoic acid + Acetyl-CoA <=> alpha-Isopropylmalate. alpha-Isopropylmalate + CoA <=> Acetyl-CoA + 3-Methyl-2-oxobutanoic acid + H2O (R01213, EC 2.3.3.13). Catalysed by 2-isopropylmalate synthase: SEEH1578_09595.
2) alpha-Isopropylmalate => (2R,3S)-3-Isopropylmalate. alpha-Isopropylmalate <=> 2-Isopropylmaleate + H2O (R03968, EC 4.2.1.33). Catalysed by 3-isopropylmalate/(R)-2-methylmalate dehydratase large subunit: SEEH1578_09585, SEEH1578_11055; 3-isopropylmalate/(R)-2-methylmalate dehydratase small subunit: leuD (SEEH1578_09580), SEEH1578_11060. Then: (2R,3S)-3-Isopropylmalate <=> 2-Isopropylmaleate + H2O (R04001, EC 4.2.1.33). Catalysed by 3-isopropylmalate/(R)-2-methylmalate dehydratase large subunit: SEEH1578_09585, SEEH1578_11055; 3-isopropylmalate/(R)-2-methylmalate dehydratase small subunit: leuD, SEEH1578_11060.
3) (2R,3S)-3-Isopropylmalate <=> 4-Methyl-2-oxopentanoate. (2R,3S)-3-Isopropylmalate + NAD+ <=> (2S)-2-Isopropyl-3-oxosuccinate + NADH + H+ (R04426, EC 1.1.1.85). Catalysed by 3-isopropylmalate dehydrogenase: SEEH1578_09590. Then: 4-Methyl-2-oxopentanoate + CO2 <=> (2S)-2-Isopropyl-3-oxosuccinate (R01652). Non-enzymatic.

[Fatty acid biosynthesis, initiation (module M00082, complete in this genome)]
1) Acetyl-CoA <=> Malonyl-CoA. ATP + Acetyl-CoA + HCO3- <=> ADP + Orthophosphate + Malonyl-CoA (R00742, EC 6.4.1.2). Catalysed by acetyl-CoA carboxylase, biotin carboxylase subunit: SEEH1578_03000; acetyl-CoA carboxylase carboxyl transferase subunit alpha: SEEH1578_10280; acetyl-CoA carboxylase carboxyl transferase subunit beta: SEEH1578_21105; acetyl-CoA carboxylase biotin carboxyl carrier protein: SEEH1578_02995.
2) Malonyl-CoA <=> Malonyl-[acyl-carrier protein]. Malonyl-CoA + Acyl-carrier protein <=> CoA + Malonyl-[acyl-carrier protein] (R01626, EC 2.3.1.39). Catalysed by [acyl-carrier-protein] S-malonyltransferase: SEEH1578_15205.
3) From the substrate of step 1: Acetyl-CoA <=> Acetyl-[acyl-carrier protein]. Reaction R01624. No gene is listed for this step.
4) Acetyl-[acyl-carrier protein] + Malonyl-[acyl-carrier protein] <=> Acetoacetyl-[acp]. Reaction R04355 (SEEH1578_21165, SEEH1578_15220), as in step 1 of module M00083.
  Alternative to steps 3-4: Acetyl-CoA + Malonyl-[acyl-carrier protein] <=> Acetoacetyl-[acp]. Acetyl-CoA + Malonyl-[acyl-carrier protein] <=> Acetoacetyl-[acp] + CoA + CO2 (R10707, EC 2.3.1.180). Catalysed by 3-oxoacyl-[acyl-carrier-protein] synthase III: SEEH1578_15200.

[Pyruvate oxidation, pyruvate => acetyl-CoA (module M00307, complete in this genome)]
1) Pyruvate + Thiamin diphosphate => 2-(alpha-Hydroxyethyl)thiamine diphosphate. Pyruvate + Thiamin diphosphate <=> 2-(alpha-Hydroxyethyl)thiamine diphosphate + CO2 (R00014, EC 1.2.4.1, 2.2.1.6). Catalysed by pyruvate dehydrogenase E1 component: aceE (SEEH1578_09800); acetolactate synthase I/II/III large subunit: SEEH1578_05130, SEEH1578_05620, SEEH1578_09610; acetolactate synthase I/III small subunit: SEEH1578_05125, ilvH; acetolactate synthase II small subunit: ilvM.
2) 2-(alpha-Hydroxyethyl)thiamine diphosphate + Enzyme N6-(lipoyl)lysine <=> [Dihydrolipoyllysine-residue acetyltransferase] S-acetyldihydrolipoyllysine + Thiamin diphosphate (R03270, EC 1.2.4.1). Catalysed by pyruvate dehydrogenase E1 component: aceE.
3) [Dihydrolipoyllysine-residue acetyltransferase] S-acetyldihydrolipoyllysine => Acetyl-CoA + Enzyme N6-(dihydrolipoyl)lysine. Acetyl-CoA + Enzyme N6-(dihydrolipoyl)lysine <=> CoA + [Dihydrolipoyllysine-residue acetyltransferase] S-acetyldihydrolipoyllysine (R02569, EC 2.3.1.12). Catalysed by pyruvate dehydrogenase E2 component (dihydrolipoyllysine-residue acetyltransferase): aceF (SEEH1578_09805).
  Alternative to steps 1-3: Pyruvate <=> Acetyl-CoA. Pyruvate + CoA + NAD+ <=> Acetyl-CoA + CO2 + NADH + H+ (R00209, EC 1.2.1.104). Catalysed by pyruvate dehydrogenase E1 component: aceE; dihydrolipoyl dehydrogenase: SEEH1578_09810; pyruvate dehydrogenase E2 component (dihydrolipoyllysine-residue acetyltransferase): aceF. Alternatively: 2 Reduced ferredoxin + Acetyl-CoA + CO2 + 2 H+ <=> 2 Oxidized ferredoxin + Pyruvate + CoA (R01196, EC 1.2.7.1). Catalysed by pyruvate-ferredoxin/flavodoxin oxidoreductase: SEEH1578_17500. Alternatively: Pyruvate + CoA + Oxidized flavodoxin <=> Acetyl-CoA + CO2 + Reduced flavodoxin (R10866, EC 1.2.8.1). Catalysed by pyruvate-ferredoxin/flavodoxin oxidoreductase: SEEH1578_17500.
4) Enzyme N6-(dihydrolipoyl)lysine <=> Enzyme N6-(lipoyl)lysine. Reaction R07618 (SEEH1578_09810), as in step 6 of module M00009.

[dTDP-L-Rha biosynthesis, Glc-1P => dTDP-L-Rha (module M00793, complete in this genome)]
1) D-Glucose 1-phosphate <=> dTDP-glucose. dTTP + D-Glucose 1-phosphate <=> Diphosphate + dTDP-glucose (R02328, EC 2.7.7.24). Catalysed by glucose-1-phosphate thymidylyltransferase: SEEH1578_19755.
2) dTDP-glucose <=> dTDP-4-oxo-6-deoxy-D-glucose. dTDP-glucose <=> dTDP-4-oxo-6-deoxy-D-glucose + H2O (R06513, EC 4.2.1.46). Catalysed by dTDP-glucose 4,6-dehydratase: SEEH1578_05725, SEEH1578_19765.
3) dTDP-4-oxo-6-deoxy-D-glucose <=> dTDP-4-dehydro-beta-L-rhamnose (R06514, EC 5.1.3.13). Catalysed by dTDP-4-dehydrorhamnose 3,5-epimerase: SEEH1578_19750.
4) dTDP-4-dehydro-beta-L-rhamnose <=> dTDP-L-rhamnose. dTDP-L-rhamnose + NADP+ <=> dTDP-4-dehydro-beta-L-rhamnose + NADPH + H+ (R02777, EC 1.1.1.133). Catalysed by dTDP-4-dehydrorhamnose reductase: SEEH1578_19760.

[Lipoic acid biosynthesis, plants and bacteria, octanoyl-ACP => dihydrolipoyl-E2/H (module M00881, complete in this genome)]
1) Octanoyl-[acp] <=> [Lipoyl-carrier protein E2]-N6-octanoyl-L-lysine. Octanoyl-[acp] + Lipoyl-carrier protein E2 <=> [Lipoyl-carrier protein E2]-N6-octanoyl-L-lysine + Acyl-carrier protein (R12427, EC 2.3.1.181). Catalysed by lipoyl(octanoyl) transferase: SEEH1578_12605.
2) [Lipoyl-carrier protein E2]-N6-octanoyl-L-lysine <=> Enzyme N6-(dihydrolipoyl)lysine. [Lipoyl-carrier protein E2]-N6-octanoyl-L-lysine + [Fe-S] cluster scaffold protein carrying a [4Fe-4S]2+ cluster + 2 S-Adenosyl-L-methionine + 2 Reduced [2Fe-2S] ferredoxin + 8 H+ <=> Enzyme N6-(dihydrolipoyl)lysine + [Fe-S] cluster scaffold protein + 2 Hydrogen sulfide + 4 Fe2+ + 2 L-Methionine + 2 5'-Deoxyadenosine + 2 Oxidized [2Fe-2S] ferredoxin (R12423, EC 2.8.1.8). Catalysed by lipoyl synthase: SEEH1578_12595.
3) From the substrate of step 1: Octanoyl-[acp] <=> [Glycine cleavage system H]-N6-octanoyl-L-lysine. Octanoyl-[acp] + Glycine cleavage system H <=> [Glycine cleavage system H]-N6-octanoyl-L-lysine + Acyl-carrier protein (R12428, EC 2.3.1.181). Catalysed by lipoyl(octanoyl) transferase: SEEH1578_12605.
4) [Glycine cleavage system H]-N6-octanoyl-L-lysine <=> Dihydrolipoylprotein. [Glycine cleavage system H]-N6-octanoyl-L-lysine + [Fe-S] cluster scaffold protein carrying a [4Fe-4S]2+ cluster + 2 S-Adenosyl-L-methionine + 2 Reduced [2Fe-2S] ferredoxin + 8 H+ <=> Dihydrolipoylprotein + [Fe-S] cluster scaffold protein + 2 Hydrogen sulfide + 4 Fe2+ + 2 L-Methionine + 2 5'-Deoxyadenosine + 2 Oxidized [2Fe-2S] ferredoxin (R12424, EC 2.8.1.8). Catalysed by lipoyl synthase: SEEH1578_12595.

[Thiamine salvage pathway, HMP/HET => TMP (module M00899, complete in this genome)]
1) 5-(2-Hydroxyethyl)-4-methylthiazole <=> 4-Methyl-5-(2-phosphooxyethyl)thiazole. ATP + 5-(2-Hydroxyethyl)-4-methylthiazole <=> ADP + 4-Methyl-5-(2-phosphooxyethyl)thiazole (R04448, EC 2.7.1.50). Catalysed by hydroxyethylthiazole kinase: SEEH1578_20005.
2) New starting compound: 4-Amino-5-hydroxymethyl-2-methylpyrimidine <=> 4-Amino-2-methyl-5-(phosphooxymethyl)pyrimidine. ATP + 4-Amino-5-hydroxymethyl-2-methylpyrimidine <=> ADP + 4-Amino-2-methyl-5-(phosphooxymethyl)pyrimidine (R03471, EC 2.7.1.49). Catalysed by hydroxymethylpyrimidine/phosphomethylpyrimidine kinase: SEEH1578_20000.
3) 4-Amino-2-methyl-5-(phosphooxymethyl)pyrimidine <=> 4-Amino-5-hydroxymethyl-2-methylpyrimidine diphosphate. Reaction R04509 (SEEH1578_20000), as in step 7 of module M00127.
4) 4-Amino-5-hydroxymethyl-2-methylpyrimidine diphosphate + 4-Methyl-5-(2-phosphooxyethyl)thiazole <=> Thiamin monophosphate. 4-Amino-5-hydroxymethyl-2-methylpyrimidine diphosphate + 4-Methyl-5-(2-phosphooxyethyl)thiazole <=> Diphosphate + Thiamin monophosphate (R03223, EC 2.5.1.3). Catalysed by thiamine-phosphate pyrophosphorylase: SEEH1578_06995.

[dTDP-D-Fuc4NAc biosynthesis, Glc-1P => dTDP-D-Fuc4NAc (module M01025, complete in this genome)]
1) D-Glucose 1-phosphate <=> dTDP-glucose. Reaction R02328 (SEEH1578_19755), as in step 1 of module M00793.
2) dTDP-glucose <=> dTDP-4-oxo-6-deoxy-D-glucose. Reaction R06513 (SEEH1578_05725, SEEH1578_19765), as in step 2 of module M00793.
3) dTDP-4-oxo-6-deoxy-D-glucose <=> dTDP-4-amino-4,6-dideoxy-D-galactose. dTDP-4-amino-4,6-dideoxy-D-galactose + 2-Oxoglutarate <=> dTDP-4-oxo-6-deoxy-D-glucose + L-Glutamate (R04438, EC 2.6.1.59). Catalysed by dTDP-4-amino-4,6-dideoxygalactose transaminase: SEEH1578_05740.
4) dTDP-4-amino-4,6-dideoxy-D-galactose <=> dTDP-4-acetamido-4,6-dideoxy-alpha-D-galactose. Acetyl-CoA + dTDP-4-amino-4,6-dideoxy-D-galactose <=> CoA + dTDP-4-acetamido-4,6-dideoxy-alpha-D-galactose (R10142, EC 2.3.1.210). Catalysed by dTDP-4-amino-4,6-dideoxy-D-galactose acyltransferase: SEEH1578_05735.

[Serine biosynthesis, glycerate-3P => serine (module M00020, complete in this genome)]
1) 3-Phospho-D-glycerate <=> 3-Phosphonooxypyruvate. 3-Phospho-D-glycerate + NAD+ <=> 3-Phosphonooxypyruvate + NADH + H+ (R01513, EC 1.1.1.95). Catalysed by D-3-phosphoglycerate dehydrogenase / 2-oxoglutarate reductase: SEEH1578_01430.
2) 3-Phosphonooxypyruvate <=> O-Phospho-L-serine. O-Phospho-L-serine + 2-Oxoglutarate <=> 3-Phosphonooxypyruvate + L-Glutamate (R04173, EC 2.6.1.52). Catalysed by phosphoserine aminotransferase: SEEH1578_14085.
3) O-Phospho-L-serine <=> L-Serine. O-Phospho-L-serine + H2O <=> L-Serine + Orthophosphate (R00582, EC 3.1.3.3). Catalysed by phosphoserine phosphatase: serB (SEEH1578_08930).

[Phenylalanine biosynthesis, chorismate => phenylpyruvate => phenylalanine (module M00024, complete in this genome)]
1) Chorismate <=> Prephenate (R01715, EC 5.4.99.5). Catalysed by chorismate mutase: SEEH1578_15570; chorismate mutase / prephenate dehydratase: pheA (SEEH1578_22365); chorismate mutase / prephenate dehydrogenase: tyrA (SEEH1578_22375).
2) Prephenate <=> Phenylpyruvate. Prephenate <=> Phenylpyruvate + H2O + CO2 (R01373, EC 4.2.1.51). Catalysed by chorismate mutase / prephenate dehydratase: pheA.
3) Phenylpyruvate <=> L-Phenylalanine. L-Phenylalanine + 2-Oxoglutarate <=> Phenylpyruvate + L-Glutamate (R00694, EC 2.6.1.1, 2.6.1.57, 2.6.1.9). Catalysed by aspartate aminotransferase: SEEH1578_14190; histidinol-phosphate aminotransferase: SEEH1578_19645; aromatic-amino-acid transaminase: SEEH1578_07410.

[Tyrosine biosynthesis, chorismate => HPP => tyrosine (module M00025, complete in this genome)]
1) Chorismate <=> Prephenate. Reaction R01715 (SEEH1578_15570, pheA, tyrA), as in step 1 of module M00024.
2) Prephenate <=> 3-(4-Hydroxyphenyl)pyruvate. Prephenate + NAD+ <=> 3-(4-Hydroxyphenyl)pyruvate + CO2 + NADH + H+ (R01728, EC 1.3.1.12). Catalysed by chorismate mutase / prephenate dehydrogenase: tyrA.
3) 3-(4-Hydroxyphenyl)pyruvate <=> L-Tyrosine. L-Tyrosine + 2-Oxoglutarate <=> 3-(4-Hydroxyphenyl)pyruvate + L-Glutamate (R00734, EC 2.6.1.1, 2.6.1.57, 2.6.1.9). Catalysed by aspartate aminotransferase: SEEH1578_14190; histidinol-phosphate aminotransferase: SEEH1578_19645; aromatic-amino-acid transaminase: SEEH1578_07410.

[Proline biosynthesis, glutamate => proline (module M00015, complete in this genome)]
1) L-Glutamate <=> L-Glutamyl 5-phosphate. ATP + L-Glutamate <=> ADP + L-Glutamyl 5-phosphate (R00239, EC 2.7.2.11). Catalysed by glutamate 5-kinase: SEEH1578_10710.
2) L-Glutamyl 5-phosphate <=> L-Glutamate 5-semialdehyde. L-Glutamate 5-semialdehyde + Orthophosphate + NADP+ <=> L-Glutamyl 5-phosphate + NADPH + H+ (R03313, EC 1.2.1.41). Catalysed by glutamate-5-semialdehyde dehydrogenase: proA (SEEH1578_10715).
3) L-Glutamate 5-semialdehyde <=> (S)-1-Pyrroline-5-carboxylate. L-Glutamate 5-semialdehyde <=> (S)-1-Pyrroline-5-carboxylate + H2O (R03314). Non-enzymatic.
4) (S)-1-Pyrroline-5-carboxylate <=> L-Proline. L-Proline + NADP+ <=> (S)-1-Pyrroline-5-carboxylate + NADPH + H+ (R01251, EC 1.5.1.2). Catalysed by pyrroline-5-carboxylate reductase: SEEH1578_11350.

[UDP-Glc biosynthesis, Glc => UDP-Glc (module M00549, complete in this genome)]
1) alpha-D-Glucose <=> alpha-D-Glucose 6-phosphate. Reaction R01786 (glk), as in step 1 of module M00001.
2) alpha-D-Glucose 6-phosphate <=> D-Glucose 1-phosphate. D-Glucose 1-phosphate <=> alpha-D-Glucose 6-phosphate (R00959, EC 5.4.2.2). Catalysed by phosphoglucomutase: SEEH1578_12890.
3) D-Glucose 1-phosphate <=> UDP-glucose. UTP + D-Glucose 1-phosphate <=> Diphosphate + UDP-glucose (R00289, EC 2.7.7.9). Catalysed by UTP--glucose-1-phosphate uridylyltransferase: SEEH1578_18025, SEEH1578_19770.

[Phosphatidylethanolamine (PE) biosynthesis, PA => PS => PE (module M00093, complete in this genome)]
1) Phosphatidate <=> CDP-diacylglycerol. CTP + Phosphatidate <=> Diphosphate + CDP-diacylglycerol (R01799, EC 2.7.7.41). Catalysed by phosphatidate cytidylyltransferase: cdsA (SEEH1578_10230).
2) CDP-diacylglycerol <=> Phosphatidylserine. CDP-diacylglycerol + L-Serine <=> CMP + Phosphatidylserine (R01800, EC 2.7.8.8). Catalysed by CDP-diacylglycerol---serine O-phosphatidyltransferase: pssA (SEEH1578_22320).
3) Phosphatidylserine <=> Phosphatidylethanolamine. Phosphatidylserine <=> Phosphatidylethanolamine + CO2 (R02055, EC 4.1.1.65). Catalysed by phosphatidylserine decarboxylase: psd (SEEH1578_07925).

[Arginine biosynthesis, ornithine => arginine (module M00844, complete in this genome)]
1) Carbamoyl phosphate + L-Ornithine <=> L-Citrulline. Carbamoyl phosphate + L-Ornithine <=> Orthophosphate + L-Citrulline (R01398, EC 2.1.3.3). Catalysed by ornithine carbamoyltransferase: SEEH1578_08385, SEEH1578_08405.
2) L-Citrulline + L-Aspartate <=> N-(L-Arginino)succinate. ATP + L-Citrulline + L-Aspartate <=> AMP + Diphosphate + N-(L-Arginino)succinate (R01954, EC 6.3.4.5). Catalysed by argininosuccinate synthase: SEEH1578_02555.
3) N-(L-Arginino)succinate <=> L-Arginine + Fumarate. N-(L-Arginino)succinate <=> Fumarate + L-Arginine (R01086, EC 4.3.2.1). Catalysed by argininosuccinate lyase: SEEH1578_06860.

[Sulfoquinovose degradation, sulfoglycolytic Embden-Meyerhof pathway, beta-sulfoquinovose => (S)-DHPS (module M01049, complete in this genome)]
1) 6-Sulfo-beta-D-quinovose <=> 6-Deoxy-6-sulfo-D-fructose (R10765, EC 5.3.1.31). Catalysed by sulfoquinovose isomerase: SEEH1578_06130.
2) 6-Deoxy-6-sulfo-D-fructose <=> 6-Deoxy-6-sulfo-D-fructose 1-phosphate. ATP + 6-Deoxy-6-sulfo-D-fructose <=> ADP + 6-Deoxy-6-sulfo-D-fructose 1-phosphate (R10970, EC 2.7.1.184). Catalysed by sulfofructose kinase: SEEH1578_06145.
3) 6-Deoxy-6-sulfo-D-fructose 1-phosphate <=> (2S)-3-Sulfolactaldehyde. 6-Deoxy-6-sulfo-D-fructose 1-phosphate <=> Glycerone phosphate + (2S)-3-Sulfolactaldehyde (R10760, EC 4.1.2.57). Catalysed by sulfofructosephosphate aldolase: SEEH1578_06135.
4) (2S)-3-Sulfolactaldehyde <=> (2S)-2,3-Dihydroxypropane-1-sulfonate. (2S)-2,3-Dihydroxypropane-1-sulfonate + NAD+ <=> (2S)-3-Sulfolactaldehyde + NADH + H+ (R10719, EC 1.1.1.373). Catalysed by 4-hydroxybutyrate dehydrogenase / sulfolactaldehyde 3-reductase: SEEH1578_06140.

[GDP-Man biosynthesis, Fru-6P => GDP-Man (module M01000, complete in this genome)]
1) D-Fructose 6-phosphate <=> D-Mannose 6-phosphate. D-Mannose 6-phosphate <=> D-Fructose 6-phosphate (R00772, EC 5.3.1.8). Catalysed by mannose-6-phosphate isomerase: SEEH1578_16555.
2) D-Mannose 6-phosphate <=> D-Mannose 1-phosphate (R01818, EC 5.4.2.8). Catalysed by phosphomannomutase: SEEH1578_19695, SEEH1578_19800.
3) D-Mannose 1-phosphate <=> GDP-mannose. GTP + D-Mannose 1-phosphate <=> Diphosphate + GDP-mannose (R00885, EC 2.7.7.13). Catalysed by mannose-1-phosphate guanylyltransferase: SEEH1578_19700, cpsB (SEEH1578_19805).

[Cysteine biosynthesis, serine => cysteine (module M00021, complete in this genome)]
1) L-Serine <=> O-Acetyl-L-serine. L-Serine + Acetyl-CoA <=> O-Acetyl-L-serine + CoA (R00586, EC 2.3.1.30). Catalysed by serine O-acetyltransferase: cysE (SEEH1578_04580).
2) O-Acetyl-L-serine + Hydrogen sulfide <=> L-Cysteine. O-Acetyl-L-serine + Hydrogen sulfide <=> L-Cysteine + Acetate (R00897, EC 2.5.1.47). Catalysed by cysteine synthase: SEEH1578_11720, SEEH1578_21465.

[C10-C20 isoprenoid biosynthesis, bacteria (module M00364, complete in this genome)]
1) Dimethylallyl diphosphate + Isopentenyl diphosphate <=> Geranyl diphosphate. Dimethylallyl diphosphate + Isopentenyl diphosphate <=> Diphosphate + Geranyl diphosphate (R01658, EC 2.5.1.1). Catalysed by farnesyl diphosphate synthase: SEEH1578_11545.
2) Geranyl diphosphate + Isopentenyl diphosphate <=> trans,trans-Farnesyl diphosphate. Geranyl diphosphate + Isopentenyl diphosphate <=> Diphosphate + trans,trans-Farnesyl diphosphate (R02003, EC 2.5.1.10). Catalysed by farnesyl diphosphate synthase: SEEH1578_11545.
3) trans,trans-Farnesyl diphosphate + Isopentenyl diphosphate <=> Geranylgeranyl diphosphate. Reaction R02061. No gene is listed for this step.

[Glutathione biosynthesis, glutamate => glutathione (module M00118, complete in this genome)]
1) L-Glutamate <=> gamma-L-Glutamyl-L-cysteine. ATP + L-Glutamate + L-Cysteine <=> ADP + Orthophosphate + gamma-L-Glutamyl-L-cysteine (R00894, EC 6.3.2.2). Catalysed by glutamate---cysteine ligase: SEEH1578_22905; glutamate---cysteine ligase / carboxylate-amine ligase: SEEH1578_12345.
2) gamma-L-Glutamyl-L-cysteine <=> Glutathione. ATP + gamma-L-Glutamyl-L-cysteine + Glycine <=> ADP + Orthophosphate + Glutathione (R00497, EC 6.3.2.3). Catalysed by glutathione synthase: SEEH1578_01600.

[Phosphate acetyltransferase-acetate kinase pathway, acetyl-CoA => acetate (module M00579, complete in this genome)]
1) Acetyl-CoA <=> Acetyl phosphate. Acetyl-CoA + Orthophosphate <=> CoA + Acetyl phosphate (R00230, EC 2.3.1.8). Catalysed by phosphotransacetylase: eutD (SEEH1578_21650); phosphate acetyltransferase: SEEH1578_20960.
2) Acetyl phosphate <=> Acetate. ATP + Acetate <=> ADP + Acetyl phosphate (R00315, EC 2.7.2.1). Catalysed by acetate kinase: SEEH1578_20955.

[Glycogen degradation, glycogen => glucose-6P (module M00855, complete in this genome)]
1) Starch <=> D-Glucose 1-phosphate. Starch + Orthophosphate <=> Amylose + D-Glucose 1-phosphate (R02111, EC 2.4.1.1). Catalysed by glycogen phosphorylase: SEEH1578_03650, SEEH1578_03750; 4-alpha-glucanotransferase: malQ (SEEH1578_03645); glycogen debranching enzyme: SEEH1578_03765.
2) D-Glucose 1-phosphate <=> D-Glucose 6-phosphate (R08639, EC 5.4.2.2). Catalysed by phosphoglucomutase: SEEH1578_12890.

[Proline degradation, proline => glutamate (module M00970, complete in this genome)]
1) L-Proline <=> (S)-1-Pyrroline-5-carboxylate. L-Proline + Quinone <=> (S)-1-Pyrroline-5-carboxylate + Hydroquinone (R01253, EC 1.5.5.2). Catalysed by RHH-type transcriptional regulator, proline utilization regulon repressor / proline dehydrogenase / delta 1-pyrroline-5-carboxylate dehydrogenase: putA (SEEH1578_14840).
2) (S)-1-Pyrroline-5-carboxylate <=> L-Glutamate 5-semialdehyde. L-Glutamate 5-semialdehyde <=> (S)-1-Pyrroline-5-carboxylate + H2O (R03314). Non-enzymatic.
3) L-Glutamate 5-semialdehyde <=> L-Glutamate. L-Glutamate 5-semialdehyde + NADP+ + H2O <=> L-Glutamate + NADPH + H+ (R13148, EC 1.2.1.88). Catalysed by RHH-type transcriptional regulator, proline utilization regulon repressor / proline dehydrogenase / delta 1-pyrroline-5-carboxylate dehydrogenase: putA.

[GDP-L-Fuc biosynthesis, GDP-Man => GDP-L-Fuc (module M01016, complete in this genome)]
1) GDP-mannose <=> GDP-4-dehydro-6-deoxy-D-mannose. GDP-mannose <=> GDP-4-dehydro-6-deoxy-D-mannose + H2O (R00888, EC 4.2.1.47). Catalysed by GDPmannose 4,6-dehydratase: SEEH1578_19825.
2) GDP-4-dehydro-6-deoxy-D-mannose <=> GDP-L-fucose. GDP-L-fucose + NADP+ <=> GDP-4-dehydro-6-deoxy-D-mannose + NADPH + H+ (R05692, EC 1.1.1.271). Catalysed by GDP-L-fucose synthase: SEEH1578_19820.

[UDP-ManNAcA biosynthesis, UDP-GlcNAc => UDP-ManNAcA (module M01014, complete in this genome)]
1) UDP-N-acetyl-alpha-D-glucosamine <=> UDP-N-acetyl-D-mannosamine (R00420, EC 5.1.3.14). Catalysed by UDP-N-acetylglucosamine 2-epimerase (non-hydrolysing): SEEH1578_05715.
2) UDP-N-acetyl-D-mannosamine <=> UDP-N-acetyl-D-mannosaminouronate. UDP-N-acetyl-D-mannosamine + 2 NAD+ + H2O <=> UDP-N-acetyl-D-mannosaminouronate + 2 NADH + 2 H+ (R03317, EC 1.1.1.336). Catalysed by UDP-N-acetyl-D-mannosaminuronic acid dehydrogenase: wecC (SEEH1578_05720).

[Cobalamin biosynthesis, anaerobic, uroporphyrinogen III => sirohydrochlorin => cobyrinate a,c-diamide (module M00924, partly present)]
1) Uroporphyrinogen III <=> Precorrin 2. Reaction R03194 (cysG, SEEH1578_05775), as in step 6 of module M00846.
2) Precorrin 2 <=> Sirohydrochlorin. Reaction R03947 (cysG), as in step 7 of module M00846.
3) Sirohydrochlorin <=> Cobalt-sirohydrochlorin. Sirohydrochlorin + Cobalt ion <=> Cobalt-sirohydrochlorin + 2 H+ (R05807, EC 4.99.1.3). Catalysed by sirohydrochlorin cobaltochelatase: SEEH1578_19405.
4) Cobalt-sirohydrochlorin <=> Cobalt-factor III. Cobalt-sirohydrochlorin + S-Adenosyl-L-methionine <=> Cobalt-factor III + S-Adenosyl-L-homocysteine (R05808, EC 2.1.1.151). Catalysed by precorrin-2/cobalt-factor-2 C20-methyltransferase: SEEH1578_19400.
5) Cobalt-factor III <=> Cobalt-precorrin 4. S-Adenosyl-L-methionine + Cobalt-factor III + Reduced acceptor <=> S-Adenosyl-L-homocysteine + Cobalt-precorrin 4 + Acceptor (R11580, EC 2.1.1.272). Catalysed by precorrin-3B C17-methyltransferase / cobalt-factor III methyltransferase: cbiH (SEEH1578_19415).
6) Cobalt-precorrin 4 <=> Cobalt-precorrin 5A. Cobalt-precorrin 4 + S-Adenosyl-L-methionine <=> Cobalt-precorrin 5A + S-Adenosyl-L-homocysteine (R05810, EC 2.1.1.271). Catalysed by precorrin-4/cobalt-precorrin-4 C11-methyltransferase: cbiF (SEEH1578_19425).
7) Cobalt-precorrin 5A <=> Cobalt-precorrin 5B. Cobalt-precorrin 5A + H2O <=> Cobalt-precorrin 5B + Acetaldehyde (R07772, EC 3.7.1.12). Catalysed by cobalt-precorrin 5A hydrolase: SEEH1578_19420.
8) Cobalt-precorrin 5B <=> Cobalt-precorrin 6. Cobalt-precorrin 5B + S-Adenosyl-L-methionine <=> Cobalt-precorrin 6 + S-Adenosyl-L-homocysteine (R07773, EC 2.1.1.195). Catalysed by cobalt-precorrin-5B (C1)-methyltransferase: cbiD (SEEH1578_19440).
9) Cobalt-precorrin 6 <=> Cobalt-dihydro-precorrin 6. Cobalt-precorrin 6 + NADH + H+ <=> Cobalt-dihydro-precorrin 6 + NAD+ (R05812, EC 1.3.1.106). Catalysed by precorrin-6A/cobalt-precorrin-6A reductase: SEEH1578_19410.
10) Cobalt-dihydro-precorrin 6 <=> Cobalt-precorrin 7. Cobalt-dihydro-precorrin 6 + S-Adenosyl-L-methionine <=> Cobalt-precorrin 7 + S-Adenosyl-L-homocysteine + CO2 (R07774, EC 2.1.1.196). Catalysed by cobalt-precorrin-6B (C15)-methyltransferase: SEEH1578_19430.
11) Cobalt-precorrin 7 <=> Cobalt-precorrin 8. Cobalt-precorrin 7 + S-Adenosyl-L-methionine <=> Cobalt-precorrin 8 + S-Adenosyl-L-homocysteine (R07775, EC 2.1.1.289). Catalysed by cobalt-precorrin-7 (C5)-methyltransferase: SEEH1578_19435.
12) Cobalt-precorrin 8 <=> Cobyrinate (R05814, EC 5.4.99.60). Catalysed by precorrin-8X/cobalt-precorrin-8 methylmutase: cbiC (SEEH1578_19445).
13) Cobyrinate <=> Cob(II)yrinate a,c diamide. Cobyrinate + 2 L-Glutamine + 2 ATP + 2 H2O <=> Cob(II)yrinate a,c diamide + 2 L-Glutamate + 2 ADP + 2 Orthophosphate (R05815, EC 6.3.5.11). Catalysed by cobyrinic acid a,c-diamide synthase: SEEH1578_19455.

[Reductive pentose phosphate cycle (Calvin cycle) (module M00165, partly present)]
1) CO2 + D-Ribulose 1,5-bisphosphate <=> 3-Phospho-D-glycerate. Reaction R00024. No gene is listed for this step.
2) 3-Phospho-D-glycerate <=> 3-Phospho-D-glyceroyl phosphate. Reaction R01512 (pgk), as in step 7 of module M00001.
3) 3-Phospho-D-glyceroyl phosphate <=> D-Glyceraldehyde 3-phosphate. Reaction R01061 (gapA), as in step 6 of module M00001.
4) D-Glyceraldehyde 3-phosphate <=> Glycerone phosphate. Reaction R01015 (tpiA), as in step 5 of module M00001.
5) D-Glyceraldehyde 3-phosphate + Glycerone phosphate <=> D-Fructose 1,6-bisphosphate. Reaction R01068 (SEEH1578_01460, SEEH1578_19975), as in step 4 of module M00001.
6) D-Fructose 1,6-bisphosphate <=> D-Fructose 6-phosphate. Reaction R00762 (glpX, SEEH1578_08240), as in step 8 of module M00003.
7) D-Fructose 6-phosphate + D-Glyceraldehyde 3-phosphate <=> D-Erythrose 4-phosphate + D-Xylulose 5-phosphate. Reaction R01067 (SEEH1578_01500, SEEH1578_20970, SEEH1578_20975, SEEH1578_21685), as in step 8 of module M00004.
8) D-Erythrose 4-phosphate + Glycerone phosphate <=> Sedoheptulose 1,7-bisphosphate. Sedoheptulose 1,7-bisphosphate <=> Glycerone phosphate + D-Erythrose 4-phosphate (R01829, EC 4.1.2.13). Catalysed by fructose-bisphosphate aldolase, class II: SEEH1578_01460; fructose-bisphosphate aldolase, class I: SEEH1578_19975.
9) From the product of step 7: D-Erythrose 4-phosphate + D-Fructose 6-phosphate <=> Sedoheptulose 7-phosphate + D-Glyceraldehyde 3-phosphate. Reaction R08575 (SEEH1578_09065, SEEH1578_21680), as in step 7 of module M00004.
10) From the product of step 8: Sedoheptulose 1,7-bisphosphate <=> Sedoheptulose 7-phosphate. Reaction R01845. No gene is listed for this step.
11) Sedoheptulose 7-phosphate + D-Glyceraldehyde 3-phosphate <=> D-Ribose 5-phosphate + D-Xylulose 5-phosphate. Reaction R01641 (SEEH1578_01500, SEEH1578_20970, SEEH1578_20975, SEEH1578_21685), as in step 6 of module M00004.
12) D-Ribose 5-phosphate <=> D-Ribulose 5-phosphate. Reaction R01056 (SEEH1578_01435, SEEH1578_01260), as in step 5 of module M00004.
13) From the product of step 11: D-Xylulose 5-phosphate <=> D-Ribulose 5-phosphate. Reaction R01529 (SEEH1578_01235, SEEH1578_03495, SEEH1578_06665), as in step 4 of module M00004.
14) D-Ribulose 5-phosphate <=> D-Ribulose 1,5-bisphosphate. ATP + D-Ribulose 5-phosphate <=> ADP + D-Ribulose 1,5-bisphosphate (R01523, EC 2.7.1.19). Catalysed by phosphoribulokinase: SEEH1578_03400.

[Reductive citrate cycle (Arnon-Buchanan cycle) (module M00173, partly present)]
1) Acetyl-CoA <=> Pyruvate. Reaction R01196 (SEEH1578_17500), as in the alternative to steps 1-3 of module M00307. Alternatively: Reaction R10866 (SEEH1578_17500), as in the alternative to steps 1-3 of module M00307.
2) Pyruvate <=> Phosphoenolpyruvate. ATP + Pyruvate + H2O <=> AMP + Phosphoenolpyruvate + Orthophosphate (R00199, EC 2.7.9.2). Catalysed by pyruvate, water dikinase: SEEH1578_15975.
3) Phosphoenolpyruvate <=> Oxaloacetate. Orthophosphate + Oxaloacetate <=> H2O + Phosphoenolpyruvate + CO2 (R00345, EC 4.1.1.31). Catalysed by phosphoenolpyruvate carboxylase: SEEH1578_06840.
4) Oxaloacetate <=> (S)-Malate. Reaction R00342 (SEEH1578_02895), as in step 10 of module M00009.
5) (S)-Malate <=> Fumarate. Reaction R01082 (SEEH1578_16175, SEEH1578_07680, SEEH1578_16560, SEEH1578_13195, SEEH1578_13190, fumC), as in step 9 of module M00009.
6) Fumarate <=> Succinate. Reaction R02164 (sdhA, sdhB, sdhC, sdhD, SEEH1578_07900, SEEH1578_07895, SEEH1578_07890, SEEH1578_07885), as in step 8 of module M00009.
7) Succinate <=> Succinyl-CoA. Reaction R00405 (SEEH1578_13095, sucC), as in step 7 of module M00009.
8) Succinyl-CoA <=> 2-Oxoglutarate. Reaction R01197. No gene is listed for this step.
9) 2-Oxoglutarate <=> Isocitrate. Reaction R00267 (SEEH1578_15425), as in step 3 of module M00009.
10) Isocitrate <=> cis-Aconitate. Reaction R01900 (SEEH1578_17825, SEEH1578_09830), as in step 2 of module M00009.
11) cis-Aconitate <=> Citrate. Reaction R01325 (SEEH1578_17825, SEEH1578_09830), as in step 2 of module M00009.
12) Citrate <=> (3S)-Citryl-CoA. Reaction R01322. No gene is listed for this step.
13) (3S)-Citryl-CoA <=> Oxaloacetate + Acetyl-CoA. Reaction R00354. No gene is listed for this step.
